Valine, leucine and isoleucine degradation in Bacillus subtilis subsp. natto (strain BEST195)
Subsystem of Path2Models BMID000000142630, a genome-scale metabolic model of Bacillus subtilis subsp. natto (strain BEST195). It holds 23 reactions and 25 genes.
The model assigns no subsystems; reactions are grouped by the KEGG pathway of their KEGG reaction, so a group may be only a fragment of its pathway. Arrows are two-way because the pipeline did not curate directions.

1. succinyl-CoA:acetoacetate CoA-transferase, EC 2.8.3.5
   acetoacetate + succinyl-CoA(5-) <=> acetoacetyl-CoA(4-) + succinate(2-)  (intracellular)
   Genes: BSNT_05965 or BSNT_05966
   KEGG R00410

2. Acetyl-CoA:acetyl-CoA C-acetyltransferase, EC 2.3.1.16, 2.3.1.9
   CoA + acetoacetyl-CoA(4-) <=> 2 acetyl-CoA(4-)  (intracellular)
   Genes: BSNT_01757 or BSNT_03598
   KEGG R00238

3. (S)-3-hydroxy-3-methylglutaryl-CoA acetoacetate-lyase (acetyl-CoA-forming), EC 4.1.3.4
   acetoacetate + acetyl-CoA(4-) <=> (3S)-3-hydroxy-3-methylglutaryl-CoA(5-)  (intracellular)
   Genes: BSNT_03016
   KEGG R01360

4. R07599, EC 1.2.4.4
   2 H(+) + 3-methyl-2-oxobutanoate + Thiamine diphosphate <=> CO(2) + 2-Methyl-1-hydroxypropyl-TPP  (intracellular)
   Genes: BSNT_03579 or BSNT_03580
   KEGG R07599

5. R07600, EC 1.2.4.4
   H(+) + [Dihydrolipoyllysine-residue (2-methylpropanoyl)transferase] S-(2-methylpropanoyl)dihydrolipoyllysine + Thiamine diphosphate <=> 2-Methyl-1-hydroxypropyl-TPP + Enzyme N6-(lipoyl)lysine  (intracellular)
   Genes: BSNT_03579 or BSNT_03580
   KEGG R07600

6. enzyme N6-(dihydrolipoyl)lysine:NAD+ oxidoreductase, EC 1.8.1.4
   H(+) + NADH(2-) + Enzyme N6-(lipoyl)lysine <=> dihydrolipoylprotein + NAD(+)  (intracellular)
   Genes: BSNT_01349 or BSNT_02433 or BSNT_03582 or BSNT_03152 or BSNT_03153 or BSNT_03578 or BSNT_03579 or BSNT_03580 or BSNT_01344 or BSNT_01346 or BSNT_01347 or BSNT_02430 or BSNT_02431 or BSNT_02432
   KEGG R07618

7. (S)-2-methylbutanoyl-CoA:enzyme N6-(dihydrolipoyl)lysine S-(2-methylbutanoyl)transferase, EC 2.3.1.168
   dihydrolipoylprotein + 2-methylbutanoyl-CoA <=> CoA + [Dihydrolipoyllysine-residue (2-methylpropanoyl)transferase] S-(2-methylbutanoyl)dihydrolipoyllysine  (intracellular)
   Genes: BSNT_03578 or BSNT_01349 or BSNT_02433 or BSNT_03579 or BSNT_03580 or BSNT_03582
   KEGG R03174

8. R07604, EC 1.2.4.4
   H(+) + [Dihydrolipoyllysine-residue (2-methylpropanoyl)transferase] S-(2-methylbutanoyl)dihydrolipoyllysine + Thiamine diphosphate <=> 2-Methyl-1-hydroxybutyl-TPP + Enzyme N6-(lipoyl)lysine  (intracellular)
   Genes: BSNT_03579 or BSNT_03580 or BSNT_01349 or BSNT_02433 or BSNT_03578 or BSNT_03582
   KEGG R07604

9. R07603, EC 1.2.4.4
   2 H(+) + (S)-3-methyl-2-oxovalerate + Thiamine diphosphate <=> CO(2) + 2-Methyl-1-hydroxybutyl-TPP  (intracellular)
   Genes: BSNT_03579 or BSNT_03580 or BSNT_01349 or BSNT_02433 or BSNT_03578 or BSNT_03582
   KEGG R07603

10. (S)-Methylmalonate semialdehyde:NAD+ oxidoreductase (CoA-propanoylating), EC 1.2.1.27
   CoA + NAD(+) + (S)-methylmalonate semialdehyde <=> NADH(2-) + CO(2) + propionyl-CoA(4-)  (intracellular)
   Genes: BSNT_06100
   KEGG R00935

11. R07601, EC 1.2.4.4
   2 H(+) + 4-methyl-2-oxopentanoate + Thiamine diphosphate <=> CO(2) + 3-Methyl-1-hydroxybutyl-TPP  (intracellular)
   Genes: BSNT_03579 or BSNT_03580
   KEGG R07601

12. R07602, EC 1.2.4.4
   H(+) + [Dihydrolipoyllysine-residue (2-methylpropanoyl)transferase] S-(3-methylbutanoyl)dihydrolipoyllysine + Thiamine diphosphate <=> 3-Methyl-1-hydroxybutyl-TPP + Enzyme N6-(lipoyl)lysine  (intracellular)
   Genes: BSNT_03579 or BSNT_03580
   KEGG R07602

13. (3R)-beta-leucine:NAD+ oxidoreductase(deaminating), EC 1.4.1.9
   H2O + (3R)-beta-leucine zwitterion + NAD(+) <=> H(+) + NADH(2-) + NH4(+) + 3-oxo-4-methylpentanoate  (intracellular)
   Genes: BSNT_03584
   KEGG R03960

14. L-leucine:NAD+ oxidoreductase (deaminating), EC 1.4.1.9
   H(+) + NADH(2-) + NH4(+) + 4-methyl-2-oxopentanoate <=> L-leucine zwitterion + H2O + NAD(+)  (intracellular)
   Genes: BSNT_03584 or BSNT_00424 or BSNT_05898
   KEGG R01088

15. L-Leucine:2-oxoglutarate aminotransferase, EC 2.6.1.42, 2.6.1.6, 2.6.1.67
   4-methyl-2-oxopentanoate + L-glutamate <=> L-leucine zwitterion + 2-oxoglutarate  (intracellular)
   Genes: BSNT_00424 or BSNT_05898 or BSNT_03584
   KEGG R01090

16. L-Valine:2-oxoglutarate aminotransferase, EC 2.6.1.42, 2.6.1.6
   3-methyl-2-oxobutanoate + L-glutamate <=> L-valine zwitterion + 2-oxoglutarate  (intracellular)
   Genes: BSNT_00424 or BSNT_05898 or BSNT_03584
   KEGG R01214

17. L-Isoleucine:2-oxoglutarate aminotransferase, EC 2.6.1.42, 2.6.1.67
   2-oxoglutarate + L-isoleucine zwitterion <=> (S)-3-methyl-2-oxovalerate + L-glutamate  (intracellular)
   Genes: BSNT_00424 or BSNT_05898 or BSNT_03584
   KEGG R02199

18. L-Isoleucine:oxygen oxidoreductase (deaminating), EC 1.4.3.2
   H2O + L-isoleucine zwitterion + dioxygen <=> NH4(+) + hydrogen peroxide + (S)-3-methyl-2-oxovalerate  (intracellular)
   Genes: BSNT_00424 or BSNT_05898
   KEGG R02197

19. L-Valine:NAD+ oxidoreductase(deaminating), EC 1.4.1.23, 1.4.1.9
   H(+) + NADH(2-) + NH4(+) + 3-methyl-2-oxobutanoate <=> L-valine zwitterion + H2O + NAD(+)  (intracellular)
   Genes: BSNT_03584 or BSNT_00424 or BSNT_05898
   KEGG R01434

20. Propanoyl-CoA:carbon-dioxide ligase (ADP-forming), EC 6.4.1.3
   H(+) + (S)-methylmalonyl-CoA(5-) + ADP + phosphate <=> ATP + bicarbonate + propionyl-CoA(4-)  (intracellular)
   Genes: BSNT_03558
   KEGG R01859

21. 2-methylpropanoyl-CoA:enzyme N6-(dihydrolipoyl)lysine S-(2-methylpropanoyl)transferase, EC 2.3.1.168
   dihydrolipoylprotein + isobutyryl-CoA <=> CoA + [Dihydrolipoyllysine-residue (2-methylpropanoyl)transferase] S-(2-methylpropanoyl)dihydrolipoyllysine  (intracellular)
   Genes: BSNT_03578
   KEGG R02662

22. 3-methylbutanoyl-CoA:enzyme N6-(dihydrolipoyl)lysine S-(3-methylbutanoyl)transferase, EC 2.3.1.168
   dihydrolipoylprotein + isovaleryl-CoA <=> CoA + [Dihydrolipoyllysine-residue (2-methylpropanoyl)transferase] S-(3-methylbutanoyl)dihydrolipoyllysine  (intracellular)
   Genes: BSNT_03578
   KEGG R04097

23. Methylmalonyl-CoA epimerase, EC 5.1.99.1
   (R)-methylmalonyl-CoA(5-) <=> (S)-methylmalonyl-CoA(5-)  (intracellular)
   Genes: BSNT_03561
   KEGG R02765

Genes: BSNT_01349, BSNT_02433, BSNT_03582, BSNT_03152, BSNT_03153, BSNT_03578, BSNT_03579, BSNT_03580, BSNT_01344, BSNT_01346, BSNT_01347, BSNT_02430, BSNT_02431, BSNT_02432, BSNT_01757, BSNT_03598, BSNT_03016, BSNT_05965, BSNT_05966, BSNT_03584, BSNT_00424, BSNT_05898, BSNT_03561, BSNT_03558, BSNT_06100